One subsystem of Lactobacillus plantarum subsp. plantarum ATCC 14917 = JCM 1149 = CGMCC 1.2437 (Tjmoutinho/Lactobacillus), a genome-scale metabolic model of Lactiplantibacillus plantarum subsp. plantarum ATCC 14917 = JCM 1149 = CGMCC 1.2437: 3 reactions and 4 genes.
The model file names no subsystems; reactions are grouped by the subsystem or pathway that their identifiers have in BiGG, VMH, KEGG or MetaCyc, so a group may be only a fragment of its pathway.

- H2O + H+ + 2-Phenylacetamide <-> NH3 + PACT in the cytosol. 2-phenylacetamide amidohydrolase (EC 3.5.1.4), encoded by 525338_._16_._peg_._1094.
- NAD + CoA + Acetaldehyde <-> NADH + Acetyl-CoA + H+ in the cytosol. acetaldehyde:NAD+ oxidoreductase (CoA-acetylating) (EC 1.2.1.10), encoded by 525338_._16_._peg_._336 or 525338_._16_._peg_._37.
- 2-Oxoglutarate + L-Phenylalanine <-> L-Glutamate + Phenylpyruvate in the cytosol. L-Phenylalanine:2-oxoglutarate aminotransferase (EC 2.6.1.1, 2.6.1.5, 2.6.1.57), encoded by 525338_._16_._peg_._1953.

Genes: 525338_._16_._peg_._1094, 525338_._16_._peg_._336, 525338_._16_._peg_._37, 525338_._16_._peg_._1953

Subsystem: Phenylalanine metabolism